Cardiolipin Biosynthesis CL(18:0/18:0/20:0/20:1(13Z)) (SMP0081284, PW082300)

Organism: Arabidopsis thaliana
Category: Metabolite Pathway / Metabolic

Description
Cardiolipin (CL) is an important component of the inner mitochondrial membrane, and it is essential for the optimal function of numerous enzymes that are involved in mitochondrial energy metabolism (Wikipedia). Cardiolipin biosynthesis occurs mainly in the mitochondria. All membrane-localized enzymes are coloured dark green in the image. First, dihydroxyacetone phosphate (or glycerone phosphate) from glycolysis is used by the chloroplastic enzyme glycerol-3-phosphate dehydrogenase [NAD(+)] to synthesize sn-glycerol 3-phosphate. Second, the mitochondrial enzyme glycerol-3-phosphate acyltransferase esterifies an acyl-group to the sn-1 position of sn-glycerol 3-phosphate to form 1-acyl-sn-glycerol 3-phosphate (lysophosphatidic acid or LPA). Third, the enzyme 1-acyl-sn-glycerol-3-phosphate acyltransferase converts LPA into phosphatidic acid (PA or 1,2-diacyl-sn-glycerol 3-phosphate) by esterifying an acyl-group to the sn-2 position of the glycerol backbone. PA is then transferred to the inner mitochondrial membrane to continue cardiolipin synthesis. Fourth, magnesium-dependent phosphatidate cytidylyltransferase catalyzes the conversion of PA into CDP-diacylglycerol. Fifth, CDP-diacylglycerol--glycerol-3-phosphate 3-phosphatidyltransferase synthesizes phosphatidylglycerophosphate (PGP). Sixth, phosphatidylglycerophosphatase and protein-tyrosine phosphatase dephosphorylates PGP to form phosphatidylglycerol (PG). Last, cardiolipin synthase catalyzes the synthesis of cardiolipin by transferring a phosphatidyl group from a second CDP-diacylglycerol to PG. It requires a divalent metal cation cofactor.

Reactions and transport
1. NADH + Dihydroxyacetone phosphate + Hydrogen Ion => NAD + Glycerol 3-phosphate; catalysed by Glycerol-3-phosphate dehydrogenase [NAD(+)], chloroplastic (DHAPRD)
2. Stearoyl-CoA + Glycerol 3-phosphate => Coenzyme A + LPA(18:0/0:0); catalysed by glycerol-3-phosphate acyltransferase 1 (GPAT1)
3. Stearoyl-CoA + LPA(18:0/0:0) => Coenzyme A + PA(18:0/18:0); catalysed by 1-acyl-sn-glycerol-3-phosphate acyltransferase 3 (LPAT3)
4. Transport: PA(18:0/18:0) [Mitochondrial Outer Membrane] => PA(18:0/18:0) [Mitochondrial Inner Membrane]
5. Cytidine triphosphate + PA(18:0/18:0) => Pyrophosphate + CDP-DG(18:0/18:0); catalysed by Phosphatidate cytidylyltransferase 1 (CDS1); EC 2.7.7.41
6. CDP-DG(18:0/18:0) + Glycerol 3-phosphate => Cytidine monophosphate + PGP(18:0/18:0); catalysed by CDP-diacylglycerol--glycerol-3-phosphate 3-phosphatidyltransferase 1, chloroplastic (PGP1); EC 2.7.8.5
7. Water + PGP(18:0/18:0) => PG(18:0/18:0) + Phosphate; catalysed by Putative dual specificity protein phosphatase DSP8 (AT2G35680)
8. PG(18:0/18:0) + CDP-DG(20:0/20:1(13Z)) => Cytidine monophosphate + CL(18:0/18:0/20:0/20:1(13Z)); catalysed by Cardiolipin synthase (CMP-forming), mitochondrial (CLS)

Linked pathways
Glycolysis via Dihydroxyacetone phosphate

Proteins
Cardiolipin synthase (CMP-forming), mitochondrial (CLS, Q93YW7); Phosphatidate cytidylyltransferase 1 (CDS1, O04928); 1-acyl-sn-glycerol-3-phosphate acyltransferase 3 (LPAT3, Q9SYC8); Putative dual specificity protein phosphatase DSP8 (AT2G35680, Q9ZQP1); glycerol-3-phosphate acyltransferase 1 (GPAT1, Q9SHJ5); CDP-diacylglycerol--glycerol-3-phosphate 3-phosphatidyltransferase 1, chloroplastic (PGP1, O80952); Glycerol-3-phosphate dehydrogenase [NAD(+)] 1, chloroplastic (DHAPRD, Q9SCX9)

Metabolites
CDP-DG(18:0/18:0); CDP-DG(20:0/20:1(13Z)); CL(18:0/18:0/20:0/20:1(13Z)); Coenzyme A; Cytidine monophosphate; Cytidine triphosphate; Dihydroxyacetone phosphate; Glycerol 3-phosphate; Hydrogen Ion; LPA(18:0/0:0); NAD; NADH; PA(18:0/18:0); PG(18:0/18:0); PGP(18:0/18:0); Phosphate; Pyrophosphate; Stearoyl-CoA; Water

References
PMID 22409430, PMID 22303259, PMID 9628582, PMID 27862469, PMID 14593172, PMID 12897259, PMID 11130712, PMID 14993207, PMID 9085581, PMID 12068104, PMID 10617197